Streptomycin biosynthesis in Thomasclavelia spiroformis DSM 1552
Subsystem of . (ModelSEED/MicrobiomeNotebooks), a genome-scale metabolic model of Thomasclavelia spiroformis DSM 1552. It holds 5 reactions and 4 genes.
The model file names no subsystems; reactions are grouped by the subsystem or pathway that their identifiers have in BiGG, VMH, KEGG or MetaCyc, so a group may be only a fragment of its pathway.

1. dTTP:alpha-D-glucose-1-phosphate thymidylyltransferase, EC 2.7.7.24
   Glucose-1-phosphate + TTP => PPi + dTDPglucose  (cytosol)
   Genes: IKAFOJ_00170

2. dTDPglucose 4,6-hydro-lyase, EC 4.2.1.46
   dTDPglucose => H2O + dTDP-4-oxo-6-deoxy-D-glucose  (cytosol)
   Genes: IKAFOJ_00180

3. dTDP-4-dehydro-6-deoxy-D-glucose 3,5-epimerase, EC 5.1.3.13
   dTDP-4-oxo-6-deoxy-D-glucose <=> dTDP-4-oxo-L-rhamnose  (cytosol)
   Genes: IKAFOJ_00175

4. dTDP-6-deoxy-L-mannose:NADP+ 4-oxidoreductase, EC 1.1.1.133
   NADP + dTDP-rhamnose <=> NADPH + H+ + dTDP-4-oxo-L-rhamnose  (cytosol)
   Genes: IKAFOJ_00280

5. 1D-myo-inositol-3-phosphate lyase (isomerizing), EC 5.5.1.4
   D-glucose-6-phosphate => Inositol 3-phosphate  (cytosol)

Genes: IKAFOJ_00175, IKAFOJ_00180, IKAFOJ_00170, IKAFOJ_00280